Cysteine and methionine metabolism in Enorma massiliensis
Subsystem of 1472761.0 (lanl/friendlyNets), a genome-scale metabolic model of Enorma massiliensis. It holds 15 reactions and 11 genes.
The model file names no subsystems; reactions are grouped by the subsystem or pathway that their identifiers have in BiGG, VMH, KEGG or MetaCyc, so a group may be only a fragment of its pathway.

1. acetyl-CoA:L-serine O-acetyltransferase (rxn00423_c0), EC 2.3.1.30
   Acetyl-CoA + L-Serine => CoA + O-Acetyl-L-serine  (cytosol)
   Genes: WP_087186612.1 or WP_087186340.1

2. O3-acetyl-L-serine:hydrogen-sulfide 2-amino-2-carboxyethyltransferase (rxn00649_c0), EC 2.5.1.47, 2.5.1.65
   H2S + O-Acetyl-L-serine => Acetate + L-Cysteine  (cytosol)
   Genes: WP_087186157.1

3. L-Cysteine:2-oxoglutarate aminotransferase (rxn00647_c0), EC 2.6.1.1, 2.6.1.3
   2-Oxoglutarate + L-Cysteine <=> Mercaptopyruvate + L-Glutamate  (cytosol)
   Genes: WP_087186987.1 or WP_019128081.1

4. 3-Mercaptopyruvate:cyanide sulfurtransferase (rxn02229_c0), EC 2.8.1.2
   Sulfite + Mercaptopyruvate => Pyruvate + H2S2O3  (cytosol)

5. O-acetyl-L-homoserine acetate-lyase (L-homocysteine forming) (rxn06078_c0)
   O-Acetyl-L-homoserine + H2S2O3 + trdrd => Acetate + H+ + Sulfite + Homocysteine + trdox  (cytosol)
   Genes: WP_087185673.1

6. 5-Methyltetrahydrofolate:L-homocysteine S-methyltransferase (rxn00693_c0), EC 2.1.1.13
   Homocysteine + 5-Methyltetrahydrofolate <=> L-Methionine + Tetrahydrofolate  (cytosol)
   Genes: WP_087186974.1 or WP_087185898.1

7. ATP:L-methionine S-adenosyltransferase (rxn00126_c0), EC 2.5.1.6
   H2O + ATP + L-Methionine => S-Adenosyl-L-methionine + Phosphate + PPi + H+  (cytosol)
   Genes: WP_087185986.1

8. O-Succinyl-L-homoserine succinate-lyase (adding cysteine) (rxn15395_c0), EC 2.5.1.48, 4.2.99.9
   L-Cysteine + O-Succinyl-L-homoserine <=> (2R)-2-azaniumyl-4-{[(2R)-2-azaniumyl-2-carboxylatoethyl]sulfanyl}butanoate + Succinate + H+  (cytosol)
   Genes: WP_087185673.1

9. L-cysteine:2-oxoglutarate aminotransferase (rxn15091_c0), EC 2.6.1.1
   2-Oxoglutarate + L-Cysteine => D-Glutamate + Mercaptopyruvate  (cytosol)

10. Methylthioadenosine methylthioribohydrolase (rxn01021_c0), EC 3.2.2.16, 3.2.2.9
   5-Methylthioadenosine + H2O <=> Adenine + 5-Methylthio-D-ribose  (cytosol)
   Genes: WP_087186861.1 and WP_087186861.1

11. S-Adenosyl-L-homocysteine homocysteinylribohydrolase (rxn00143_c0), EC 3.2.2.9
   S-Adenosyl-homocysteine + H2O <=> Adenine + S-Ribosylhomocysteine  (cytosol)
   Genes: WP_087186861.1

12. O-acetyl-L-homoserine:hydrogen sulfide S-(3-amino-3-carboxypropyl)transferase (rxn00952_c0), EC 2.5.1.49, 4.2.99.10
   H2S + O-Acetyl-L-homoserine => Acetate + Homocysteine  (cytosol)
   Genes: WP_087185673.1

13. Succinyl-CoA:L-homoserine O-succinyltransferase (rxn01304_c0), EC 2.3.1.46
   Succinyl-CoA + L-Homoserine => CoA + O-Succinyl-L-homoserine  (cytosol)
   Genes: WP_087186893.1

14. O4-succinyl-L-homoserine:hydrogen sulfide S-(3-amino-3-carboxypropyl)transferase (rxn05957_c0), EC 2.5.1.-, 2.5.1.48
   O-Succinyl-L-homoserine + H2S => Succinate + Homocysteine  (cytosol)
   Genes: WP_087185673.1

15. S-Adenosyl-L-homocysteine hydrolase (rxn00141_c0), EC 3.3.1.1
   H2O + S-Adenosyl-homocysteine => Homocysteine + Adenosine  (cytosol)

Genes: WP_087186612.1, WP_087186340.1, WP_087186861.1, WP_087186157.1, WP_087185673.1, WP_087185986.1, WP_087186987.1, WP_019128081.1, WP_087186974.1, WP_087185898.1, WP_087186893.1